One subsystem of 1376.123 (emmamglass/ProbioticsAndWomensHealth), a genome-scale metabolic model of Aerococcus urinae: 7 reactions and 5 genes.
The model file names no subsystems; reactions are grouped by the subsystem or pathway that their identifiers have in BiGG, VMH, KEGG or MetaCyc, so a group may be only a fragment of its pathway.
The model names genes by KEGG entries, such as aun:AWM73_04225. These are probably homologs, not this organism's own genes.

1. Chloroacetaldehyde:NAD+ oxidoreductase, EC 1.2.1.-, 1.2.1.3
   2-Chloroethanal + H2O + NAD <=> Chloroacetic acid + NADH + 2 H+  (cytosol)
   Genes: aun:AWM73_04225 or aun:AWM73_00945

2. cis-1,3-Dichloropropene chlorohydrolase, EC 3.8.1.5
   cis-1,3-Dichloropropene + H2O <=> H+ + Cl- + cis-3-Chloro-2-propene-1-ol  (cytosol)
   Genes: dia:Dtpsy_1592

3. 1,2-Dichloroethane halidohydrolase, EC 3.8.1.5
   Dutch liquid + H2O <=> 2-Chloroethanol + H+ + Cl-  (cytosol)
   Genes: dia:Dtpsy_1592

4. trans-1,3-Dichloropropene chlorohydrolase, EC 3.8.1.5
   trans-1,3-Dichloropropene + H2O <=> trans-3-Chloro-2-propene-1-ol + H+ + Cl-  (cytosol)
   Genes: dia:Dtpsy_1592

5. cis-3-Chloro-2-propene-1-ol:NAD+ oxidoreductase, EC 1.1.1.1
   cis-3-Chloro-2-propene-1-ol + NAD <=> cis-3-Chloroallyl aldehyde + NADH + H+  (cytosol)
   Genes: aun:AWM73_00170

6. rxn06890, EC 1.2.1.3
   H2O + cis-3-Chloroallyl aldehyde => cis-3-Chloroacrylic acid + 3 H+  (cytosol)
   Genes: aun:AWM73_04225 or aun:AWM73_00945

7. Reduced Ferredoxin:Acetylene Oxidoreductase (Atp-Hydrolysing), EC 1.18.6.1
   Ethyne + H2O + ATP + H+ + Reducedferredoxin <=> Ethylene + ADP + Phosphate + Oxidizedferredoxin  (cytosol)
   Genes: mig:Metig_1419

Genes: aun:AWM73_00170, aun:AWM73_04225, aun:AWM73_00945, dia:Dtpsy_1592, mig:Metig_1419

Subsystem: Chloroalkane and chloroalkene degradation